One subsystem of KBase model GCF_001886815.1, a genome-scale metabolic model of Caldithrix abyssi DSM 13497: 52 reactions and 36 genes.
The model file names no subsystems; reactions are grouped by the subsystem or pathway that their identifiers have in BiGG, VMH, KEGG or MetaCyc, so a group may be only a fragment of its pathway.

reaction | equation | compartment | EC | gene rule | PMID
ADNt2r | H+ [extracellular space] + Adenosine [extracellular space] <=> H+ [cytosol] + Adenosine [cytosol] | several | - | Cabys_RS00650 | -
Transport of dicarboxylates, extracellular | H+ [extracellular space] + Fumarate [extracellular space] <=> H+ [cytosol] + Fumarate [cytosol] | several | 2.A.56.-.- | Cabys_RS18645 | -
Transport of succinate, extracellular | Succinate [extracellular space] + H+ [extracellular space] <=> Succinate [cytosol] + H+ [cytosol] | several | 2.A.56.-.- | Cabys_RS18645 | -
Lead (Pb+2) ABC transporter | H2O [cytosol] + ATP [cytosol] + Pb [cytosol] => ADP [cytosol] + Phosphate [cytosol] + H+ [cytosol] + Pb [extracellular space] | several | - | Cabys_RS10315 and Cabys_RS18020 and Cabys_RS18300 | -
oligopeptide-transporting ATPase | H2O [cytosol] + ATP [cytosol] + L-alanylglycine [extracellular space] => ADP [cytosol] + Phosphate [cytosol] + H+ [cytosol] + L-alanylglycine [cytosol] | several | 3.6.3.23, 3.A.1.5.- | Cabys_RS14215 or Cabys_RS14220 or Cabys_RS14235 | -
deoxyuridine transport in via proton symport | H+ [extracellular space] + Deoxyuridine [extracellular space] <=> H+ [cytosol] + Deoxyuridine [cytosol] | several | - | Cabys_RS00650 | -
Dipeptide transport via ABC system (ala-thr) | H2O [cytosol] + ATP [cytosol] + ala-L-Thr-L [extracellular space] => ADP [cytosol] + Phosphate [cytosol] + H+ [cytosol] + ala-L-Thr-L [cytosol] | several | 3.A.1.5.- | Cabys_RS14215 or Cabys_RS14220 or Cabys_RS14235 | -
phosphate ABC transporter permease protein | PPi [cytosol] + H+ [cytosol] => PPi [extracellular space] + H+ [extracellular space] | several | - | Cabys_RS00745 and Cabys_RS02875 | -
Dipeptide transport via ABC system (ala-glu) | H2O [cytosol] + ATP [cytosol] + ala-L-glu-L [extracellular space] => ADP [cytosol] + Phosphate [cytosol] + H+ [cytosol] + ala-L-glu-L [cytosol] | several | 3.A.1.5.- | Cabys_RS14215 or Cabys_RS14220 or Cabys_RS14235 | -
salicin transport via PEP:Pyr PTS | Phosphoenolpyruvate [cytosol] + Salicin [extracellular space] <=> Pyruvate [cytosol] + Salicin-6P [cytosol] | several | - | Cabys_RS18105 | -
INSt2r | H+ [extracellular space] + Inosine [extracellular space] <=> H+ [cytosol] + Inosine [cytosol] | several | - | Cabys_RS00650 | -
Transport of cytidine, extracellular | H+ [extracellular space] + Cytidine [extracellular space] <=> H+ [cytosol] + Cytidine [cytosol] | several | - | Cabys_RS00650 | -
Transport of thymidine, extracellular | H+ [extracellular space] + Thymidine [extracellular space] <=> H+ [cytosol] + Thymidine [cytosol] | several | - | Cabys_RS00650 | -
oligopeptide-transporting ATPase | H2O [cytosol] + ATP [cytosol] + Cys-Gly [extracellular space] => ADP [cytosol] + Phosphate [cytosol] + H+ [cytosol] + Cys-Gly [cytosol] | several | 3.6.3.23, 3.A.1.5.- | Cabys_RS14215 or Cabys_RS14220 or Cabys_RS14235 | -
Ammonia transport via diffusion | NH3 [extracellular space] <=> NH3 [cytosol] | several | - | Cabys_RS10020 | -
oligopeptide-transporting ATPase | H2O [cytosol] + ATP [cytosol] + Gly-Met [extracellular space] => ADP [cytosol] + Phosphate [cytosol] + H+ [cytosol] + Gly-Met [cytosol] | several | 3.6.3.23, 3.A.1.5.- | Cabys_RS14215 or Cabys_RS14220 or Cabys_RS14235 | -
cytochrome oxidase bo3 (ubiquinol-8: 2.5 protons) | 0.5 O2 [cytosol] + 2.5 H+ [cytosol] + Ubiquinol-8 [cytosol] => H2O [cytosol] + 2.5 H+ [extracellular space] + Ubiquinone-8 [cytosol] | several | - | (Cabys_RS14370 and Cabys_RS14375) or Cabys_RS18970 or (Cabys_RS11920 and Cabys_RS11915) or (Cabys_RS14385 and Cabys_RS14380) | -
Transport of deoxyadenosine, extracellular | H+ [extracellular space] + Deoxyadenosine [extracellular space] <=> H+ [cytosol] + Deoxyadenosine [cytosol] | several | - | Cabys_RS00650 | -
oligopeptide-transporting ATPase | H2O [cytosol] + ATP [cytosol] + ala-L-asp-L [extracellular space] => ADP [cytosol] + Phosphate [cytosol] + H+ [cytosol] + ala-L-asp-L [cytosol] | several | 3.6.3.23, 3.A.1.5.- | Cabys_RS14215 or Cabys_RS14220 or Cabys_RS14235 | -
Transport of deoxycytidine, extracellular | H+ [extracellular space] + Deoxycytidine [extracellular space] <=> H+ [cytosol] + Deoxycytidine [cytosol] | several | - | Cabys_RS00650 | -
Gly-Phe ABC transporters | H2O [cytosol] + ATP [cytosol] + Gly-Phe [extracellular space] => ADP [cytosol] + Phosphate [cytosol] + H+ [cytosol] + Gly-Phe [cytosol] | several | 3.A.1.5.- | Cabys_RS14215 or Cabys_RS14220 or Cabys_RS14235 | -
Gly-Cys ABC transporters | H2O [cytosol] + ATP [cytosol] + Gly-Cys [extracellular space] => ADP [cytosol] + Phosphate [cytosol] + H+ [cytosol] + Gly-Cys [cytosol] | several | 3.A.1.5.- | Cabys_RS14215 or Cabys_RS14220 or Cabys_RS14235 | -
deoxyguanosine transport in via proton symport | H+ [extracellular space] + Deoxyguanosine [extracellular space] <=> H+ [cytosol] + Deoxyguanosine [cytosol] | several | - | Cabys_RS00650 | -
oligopeptide-transporting ATPase | H2O [cytosol] + ATP [cytosol] + Gly-Gln [extracellular space] => ADP [cytosol] + Phosphate [cytosol] + H+ [cytosol] + Gly-Gln [cytosol] | several | 3.6.3.23, 3.A.1.5.- | Cabys_RS14215 or Cabys_RS14220 or Cabys_RS14235 | -
deoxyinosine transport in via proton symport | H+ [extracellular space] + Deoxyinosine [extracellular space] <=> H+ [cytosol] + Deoxyinosine [cytosol] | several | - | Cabys_RS00650 | -
ATP phosphohydrolase (vitamin B12-importing) | H2O [cytosol] + ATP [cytosol] + Vitamin B12r [extracellular space] => ADP [cytosol] + Phosphate [cytosol] + H+ [cytosol] + Vitamin B12r [cytosol] | several | 3.6.3.33 | Cabys_RS18800 and Cabys_RS05030 | -
Mg2+-importing ATPase | H2O [cytosol] + ATP [cytosol] + Mg [extracellular space] => ADP [cytosol] + Phosphate [cytosol] + H+ [cytosol] + Mg [cytosol] | several | 3.6.3.2, 7.2.2.m | - | -
Inorganic phosphate transporter | Phosphate [cytosol] + H+ [cytosol] => Phosphate [extracellular space] + H+ [extracellular space] | several | 2.A.20.-.- | Cabys_RS00745 and Cabys_RS02875 | -
ZN2t4 | Zn2+ [cytosol] + H+ [extracellular space] + K+ [extracellular space] <=> Zn2+ [extracellular space] + H+ [cytosol] + K+ [cytosol] | several | - | Cabys_RS14435 | -
Gly-Try ABC transporters | H2O [cytosol] + ATP [cytosol] + Gly-Tyr [extracellular space] => ADP [cytosol] + Phosphate [cytosol] + H+ [cytosol] + Gly-Tyr [cytosol] | several | 3.A.1.5.- | Cabys_RS14215 or Cabys_RS14220 or Cabys_RS14235 | -
Proton sodium antiport | H+ [cytosol] + Na+ [extracellular space] <=> H+ [extracellular space] + Na+ [cytosol] | several | - | Cabys_RS09755 or Cabys_RS04950 or (Cabys_RS11285 and Cabys_RS01825) or (Cabys_RS11285 and Cabys_RS01825) | -
chlorideion transport out via diffusion | Cl- [cytosol] <=> Cl- [extracellular space] | several | - | Cabys_RS07750 and Cabys_RS01870 | -
oligopeptide-transporting ATPase | H2O [cytosol] + ATP [cytosol] + Ala-Leu [extracellular space] => ADP [cytosol] + Phosphate [cytosol] + H+ [cytosol] + Ala-Leu [cytosol] | several | 3.6.3.23, 3.A.1.5.- | Cabys_RS14215 or Cabys_RS14220 or Cabys_RS14235 | -
cadminum transport out via antiport | H+ [extracellular space] + K+ [extracellular space] + Cd2+ [cytosol] <=> H+ [cytosol] + K+ [cytosol] + Cd2+ [extracellular space] | several | - | Cabys_RS14435 | -
oligopeptide-transporting ATPase | H2O [cytosol] + ATP [cytosol] + gly-asp-L [extracellular space] => ADP [cytosol] + Phosphate [cytosol] + H+ [cytosol] + gly-asp-L [cytosol] | several | 3.6.3.23 | Cabys_RS14215 or Cabys_RS14220 or Cabys_RS14235 | -
Hypoxanthine ion-coupled transport | H+ [extracellular space] + HYXN [extracellular space] <=> H+ [cytosol] + HYXN [cytosol] | several | - | Cabys_RS00810 | -
Dipeptide transport via ABC system (gly-pro-L) | H2O [cytosol] + ATP [cytosol] + gly-pro-L [extracellular space] => ADP [cytosol] + Phosphate [cytosol] + H+ [cytosol] + gly-pro-L [cytosol] | several | 3.A.1.5.- | Cabys_RS14215 or Cabys_RS14220 or Cabys_RS14235 | -
cytochrome-c oxidase (H+/e- = 2) | 0.5 O2 [cytosol] + 6 H+ [cytosol] + 2 Cytochrome c2+ [cytosol] <=> H2O [cytosol] + 4 H+ [extracellular space] + 2 Cytochrome c3+ [cytosol] | several | 1.9.3.1 | Cabys_RS14475 and Cabys_RS14470 and Cabys_RS14465 | -
Gly-Leu ABC transporters | H2O [cytosol] + ATP [cytosol] + Gly-Leu [extracellular space] => ADP [cytosol] + Phosphate [cytosol] + H+ [cytosol] + Gly-Leu [cytosol] | several | 3.A.1.5.- | Cabys_RS14215 or Cabys_RS14220 or Cabys_RS14235 | -
ABC-type manganese permease complex | H2O [cytosol] + ATP [cytosol] + Mn2+ [extracellular space] => ADP [cytosol] + Phosphate [cytosol] + Mn2+ [cytosol] + H+ [cytosol] | several | 3.6.3.35, 3.A.1.15.-, 7.2.2.c | Cabys_RS02355 and Cabys_RS02350 and Cabys_RS02360 and Cabys_RS02365 | -
O2 transport via diffusion | O2 [extracellular space] <=> O2 [cytosol] | several | - | - | -
Vitamin ABC transport | H2O [cytosol] + ATP [cytosol] + Vitamin B12 [extracellular space] => ADP [cytosol] + Phosphate [cytosol] + H+ [cytosol] + Vitamin B12 [cytosol] | several | - | Cabys_RS05030 and Cabys_RS18800 | -
Dipeptide transport via ABC system (gly-glu) | H2O [cytosol] + ATP [cytosol] + gly-glu-L [extracellular space] => ADP [cytosol] + Phosphate [cytosol] + H+ [cytosol] + gly-glu-L [cytosol] | several | - | Cabys_RS14215 or Cabys_RS14220 or Cabys_RS14235 | -
oligopeptide-transporting ATPase | H2O [cytosol] + ATP [cytosol] + Ala-Gln [extracellular space] => ADP [cytosol] + Phosphate [cytosol] + H+ [cytosol] + Ala-Gln [cytosol] | several | 3.6.3.23, 3.A.1.5.- | Cabys_RS14215 or Cabys_RS14220 or Cabys_RS14235 | -
Dipeptide transport via ABC system (met-ala) | H2O [cytosol] + ATP [cytosol] + met-L-ala-L [extracellular space] => ADP [cytosol] + Phosphate [cytosol] + H+ [cytosol] + met-L-ala-L [cytosol] | several | 3.A.1.5.- | Cabys_RS14215 or Cabys_RS14220 or Cabys_RS14235 | -
Dipeptide transport via ABC system (gly-asn) | H2O [cytosol] + ATP [cytosol] + gly-asn-L [extracellular space] => ADP [cytosol] + Phosphate [cytosol] + H+ [cytosol] + gly-asn-L [cytosol] | several | 3.A.1.5.- | Cabys_RS14215 or Cabys_RS14220 or Cabys_RS14235 | -
oligopeptide-transporting ATPase | H2O [cytosol] + ATP [cytosol] + Ala-His [extracellular space] => ADP [cytosol] + Phosphate [cytosol] + H+ [cytosol] + Ala-His [cytosol] | several | 3.6.3.23, 3.A.1.5.- | Cabys_RS14215 or Cabys_RS14220 or Cabys_RS14235 | -
CO2 transporter via diffusion | CO2 [extracellular space] <=> CO2 [cytosol] | several | - | - | -
cobalt transport in/out via permease (no H+) | Co2+ [extracellular space] => Co2+ [cytosol] | several | - | - | -
sulfate transport in via proton symport | Sulfate [extracellular space] + H+ [extracellular space] => Sulfate [cytosol] + H+ [cytosol] | several | 2.A.53.-.- | - | -
Copper transport via ABC system | H2O [cytosol] + ATP [cytosol] + Cu2+ [extracellular space] => ADP [cytosol] + Phosphate [cytosol] + Cu2+ [cytosol] + H+ [cytosol] | several | - | Cabys_RS18300 and Cabys_RS10315 and Cabys_RS18020 | -
Copper-transporting ATPase | H2O [cytosol] + ATP [cytosol] + Cu2+ [cytosol] => ADP [cytosol] + Phosphate [cytosol] + Cu2+ [extracellular space] + H+ [cytosol] | several | 3.6.3.-, 3.6.3.4, 3.A.3.-.- | Cabys_RS18300 and Cabys_RS10315 and Cabys_RS18020 | -

Subsystem: Transport